Nicotinate and nicotinamide metabolism in Xanthomonas oryzae pv. oryzae (strain KACC10331 / KXO85)
Subsystem of Path2Models BMID000000141611, a genome-scale metabolic model of Xanthomonas oryzae pv. oryzae (strain KACC10331 / KXO85). It holds 13 reactions and 12 genes.
The model assigns no subsystems; reactions are grouped by the KEGG pathway of their KEGG reaction, so a group may be only a fragment of its pathway. Arrows are two-way because the pipeline did not curate directions.

1. Nicotinate-nucleotide:pyrophosphate phosphoribosyltransferase (carboxylating) (MNXR55770_i), EC 2.4.2.19
   2 H(+) + 5-phosphoribosyl diphosphate + quinolinate(2-) ⇌ diphosphate(3-) + CO(2) + nicotinate beta-D-ribonucleotide  (intracellular)
   Genes: XOO3212

2. Deamino-NAD+ nucleotidohydrolase (MNXR1659_i), EC 3.6.1.22, 3.6.1.9
   H2O + deamido-NAD(2-) ⇌ 2 H(+) + AMP + nicotinate beta-D-ribonucleotide  (intracellular)
   Genes: XOO0527

3. Nicotinate D-ribonucleotide phosphohydrolase (MNXR3870_i), EC 3.1.3.5
   nicotinate beta-D-ribonucleotide + H2O ⇌ beta-D-ribosylnicotinate + phosphate  (intracellular)
   Genes: XOO2434 or XOO2956 or XOO4323

4. ATP:nicotinamide-nucleotide adenylyltransferase (MNXR3836_i), EC 2.7.7.1, 2.7.7.18
   H(+) + nicotinate beta-D-ribonucleotide + ATP ⇌ diphosphate(3-) + deamido-NAD(2-)  (intracellular)
   Genes: XOO3948

5. deamido-NAD+:ammonia ligase (AMP-forming) (MNXR3769_i), EC 6.3.1.5, 6.3.5.1
   H(+) + diphosphate(3-) + AMP + NAD(+) ⇌ NH4(+) + ATP + deamido-NAD(2-)  (intracellular)
   Genes: XOO1595

6. Deamido-NAD+:L-glutamine amido-ligase (AMP-forming) (MNXR33034_i), EC 6.3.1.5, 6.3.5.1
   H2O + ATP + deamido-NAD(2-) + L-glutamine zwitterion ⇌ H(+) + diphosphate(3-) + AMP + NAD(+) + L-glutamate  (intracellular)
   Genes: XOO1595

7. NAD+ phosphohydrolase (MNXR3745_i), EC 3.6.1.22, 3.6.1.9, 6.5.1.2
   H2O + NAD(+) ⇌ 2 H(+) + AMP + beta-nicotinamide D-ribonucleotide  (intracellular)
   Genes: XOO0527

8. ATP:nicotinamide-nucleotide adenylyltransferase (MNXR3827_i), EC 2.7.7.1, 2.7.7.18
   H(+) + ATP + beta-nicotinamide D-ribonucleotide ⇌ diphosphate(3-) + NAD(+)  (intracellular)
   Genes: XOO3948

9. NADPH:NAD+ oxidoreductase (MNXR3771_i), EC 1.6.1.1, 1.6.1.2
   NADPH + NAD(+) ⇌ NADH(2-) + NADP(+)  (intracellular)
   Genes: XOO3629 or XOO3630 or XOO3633

10. ATP:NAD+ 2'-phosphotransferase (MNXR3759_i), EC 2.7.1.23
   H(+) + NADP(+) + ADP ⇌ ATP + NAD(+)  (intracellular)
   Genes: XOO3629 or XOO3630 or XOO3633

11. Nicotinate D-ribonucleotide:diphosphate phosphoribosyltransferase (MNXR55749_i), EC 2.4.2.11
   H(+) + nicotinate + 5-phosphoribosyl diphosphate ⇌ diphosphate(3-) + nicotinate beta-D-ribonucleotide  (intracellular)
   Genes: XOO3947

12. Nicotinamide ribonucleotide phosphohydrolase (MNXR15016_i), EC 3.1.3.5
   H2O + beta-nicotinamide D-ribonucleotide ⇌ beta-nicotinamide D-riboside + phosphate  (intracellular)
   Genes: XOO2434 or XOO2956 or XOO4323

13. N-ribosylnicotinamide ribohydrolase (MNXR56074_i), EC 3.2.2.1, 3.2.2.3
   H(+) + nicotinamide + beta-D-ribose ⇌ beta-nicotinamide D-riboside + H2O  (intracellular)
   Genes: XOO1152

Genes: XOO0527, XOO3212, XOO2434, XOO2956, XOO4323, XOO3948, XOO1595, XOO3947, XOO1152, XOO3629, XOO3630, XOO3633